Path2Models BMID000000140693: Carotenoid biosynthesis
Organism: Roseiflexus sp. (strain RS-1)
10 reactions and 6 genes.
The model assigns no subsystems; reactions are grouped by the KEGG pathway of their KEGG reaction, so a group may be only a fragment of its pathway. Arrows are two-way because the pipeline did not curate directions.

1. Geranylgeranyl-diphosphate:geranylgeranyl-diphosphate geranylgeranyltransferase, EC 2.5.1.32, 2.5.1.99
   2 Geranylgeranyl diphosphate ⇌ diphosphate(3-) + (1R,2R,3R)-prephytoene diphosphate  (intracellular)
   Genes: RoseRS_2117

2. prephytoene diphosphate:geranylgeranyl-diphosphate geranylgeranyltransferase, EC 2.5.1.32
   diphosphate(3-) + 15-cis-phytoene ⇌ (1R,2R,3R)-prephytoene diphosphate  (intracellular)
   Genes: RoseRS_2117 or MetaCyc_GH5Z_2146_MONOMER

3. prephytoene diphosphate:geranylgeranyl-diphosphate geranylgeranyltransferase, EC 2.5.1.32, 2.5.1.99
   diphosphate(3-) + all-trans-phytoene ⇌ (1R,2R,3R)-prephytoene diphosphate  (intracellular)
   Genes: RoseRS_2117 or MetaCyc_GH5Z_2146_MONOMER

4. farnesyl-diphosphate:farnesyl-diphosphate farnesyltransferase, EC 2.5.1.-, 2.5.1.103, 2.5.1.21, 2.5.1.96
   2 Farnesyl diphosphate ⇌ diphosphate(3-) + presqualene diphosphate  (intracellular)
   Genes: MetaCyc_GH5Z_2146_MONOMER

5. violaxanthin-capsorubin isomerase (ketone-forming), EC 5.3.99.8
   capsorubin ⇌ all-trans-violaxanthin  (intracellular)
   Genes: MetaCyc_GH5Z_2679_MONOMER

6. antheraxanthin-capsanthin isomerase (ketone-forming), EC 5.3.99.8
   antheraxanthin ⇌ capsanthin  (intracellular)
   Genes: MetaCyc_GH5Z_2679_MONOMER

7. 15-cis-phytoene:acceptor oxidoreductase, EC 1.3.99.-, 1.3.99.28, 1.3.99.29, 1.3.99.30, 1.3.99.31
   15-cis-phytoene + an oxidized electron acceptor ⇌ all-trans-phytofluene + AH2  (intracellular)
   Genes: RoseRS_0943 or RoseRS_1811 or RoseRS_2155

8. 15-cis-phytoene:acceptor oxidoreductase, EC 1.3.5.5, 1.3.99.-, 1.3.99.28, 1.3.99.29, 1.3.99.30, 1.3.99.31
   all-trans-zeta-carotene + AH2 ⇌ all-trans-phytofluene + an oxidized electron acceptor  (intracellular)
   Genes: RoseRS_0943 or RoseRS_1811 or RoseRS_2155

9. Neurosporene, hydrogen-donor:oxygen oxidoreductase, EC 1.3.5.6, 1.3.99.26, 1.3.99.30, 1.3.99.31
   2 H2O + lycopene + an oxidized electron acceptor ⇌ AH2 + dioxygen + neurosporene  (intracellular)
   Genes: RoseRS_0943 or RoseRS_1811 or RoseRS_2155

10. zeta-Carotene, hydrogen-donor:oxygen oxidoreductase, EC 1.3.5.6, 1.3.99.26, 1.3.99.28, 1.3.99.30, 1.3.99.31
   2 H2O + an oxidized electron acceptor + neurosporene ⇌ all-trans-zeta-carotene + AH2 + dioxygen  (intracellular)
   Genes: RoseRS_0943 or RoseRS_1811 or RoseRS_2155